Alanine and aspartate metabolism in Pseudomonas fluorescens Q2 87
Subsystem of AGORA2 Pseudomonas fluorescens Q2 87, a genome-scale metabolic model of Pseudomonas fluorescens Q2 87, version 2.01. It holds 10 reactions and 28 genes.
Reactions are grouped by the subsystem they have in other AGORA2 strains.

1. Alanine Racemase (ALAR), EC 5.1.1.1
   L-alanine ⇌ D-alanine  (cytoplasm)
   Genes: 1038922.3.5320.peg

2. D-alanine--D-alanine ligase (EC 6.3.2.4) (ALAALA)
   2 D-alanine + ATP → ADP + D-Alanyl-D-alanine + H+ + phosphate  (cytoplasm)

3. D-Amino acid dehydrogenase (DAAD), EC 1.4.99.1
   D-alanine + FAD + H2O → FADH2 + Ammonium + Pyruvate  (cytoplasm)
   Genes: PFLQ2_RS26430 or PFLQ2_RS25315

4. ala-L[c]:3-oxopropanoate aminotransferase (L_ALAOPAT), EC 2.6.1.18
   2-methyl-3-oxopropanoate + L-alanine ⇌ (S)-3-aminoisobutyric acid + Pyruvate  (cytoplasm)
   Genes: PFLQ2_RS25905 or PFLQ2_RS03420

5. Argininosuccinate Lyase (ARGSL), EC 4.3.2.1
   N(omega)-(L-Arginino)succinate ⇌ L-arginine + Fumarate  (cytoplasm)
   Genes: 1038922.3.2311_26.peg or 1038922.3.2773_26.peg or 1038922.3.3642_25.peg or 1038922.3.5286_26.peg

6. Argininosuccinate Synthase (ARGSS), EC 6.3.4.5
   L-aspartate + ATP + L-citrulline → AMP + N(omega)-(L-Arginino)succinate + H+ + Diphosphate  (cytoplasm)
   Genes: 1038922.3.4353_23.peg

7. Asparagine Synthase (Glutamine-Hydrolysing) (ASNS1), EC 6.3.5.4
   L-aspartate + ATP + L-glutamine + H2O → AMP + L-asparagine + L-glutamate + H+ + Diphosphate  (cytoplasm)
   Genes: 1038922.3.1635_11.peg or 1038922.3.3541_11.peg

8. L-Asparagine Amidohydrolase / Cyanoamino Acid Metabolism / Nitrogen Metabolism Ec:3.5.1.1 Ec:3.5.1.38 (r0127)
   L-asparagine + H2O → L-aspartate + Ammonium  (cytoplasm)
   Genes: 1038922.3.5613_15.peg

9. L-aspartase (ASPT), EC 4.3.1.1
   L-aspartate → Fumarate + Ammonium  (cytoplasm)
   Genes: PFLQ2_RS00475

10. Aspartate Transaminase (ASPTA), EC 2.6.1.1
   2-Oxoglutarate + L-aspartate ⇌ L-glutamate + Oxaloacetate  (cytoplasm)
   Genes: 1038922.3.1025.peg or 1038922.3.1559.peg or 1038922.3.1732.peg or 1038922.3.2094.peg or 1038922.3.2145.peg or 1038922.3.2347.peg or 1038922.3.2398.peg or 1038922.3.2650.peg or 1038922.3.3959.peg or 1038922.3.4049.peg or 1038922.3.4098.peg or 1038922.3.4662.peg or 1038922.3.5327.peg or 1038922.3.5605.peg

Genes: 1038922.3.5320.peg, 1038922.3.2311_26.peg, 1038922.3.2773_26.peg, 1038922.3.3642_25.peg, 1038922.3.5286_26.peg, 1038922.3.4353_23.peg, 1038922.3.1635_11.peg, 1038922.3.3541_11.peg, PFLQ2_RS00475, 1038922.3.1025.peg, 1038922.3.1559.peg, 1038922.3.1732.peg, 1038922.3.2094.peg, 1038922.3.2145.peg, 1038922.3.2347.peg, 1038922.3.2398.peg, 1038922.3.2650.peg, 1038922.3.3959.peg, 1038922.3.4049.peg, 1038922.3.4098.peg, 1038922.3.4662.peg, 1038922.3.5327.peg, 1038922.3.5605.peg, PFLQ2_RS26430, PFLQ2_RS25315, PFLQ2_RS25905, PFLQ2_RS03420, 1038922.3.5613_15.peg